Cardiolipin Biosynthesis CL(i-12:0/16:0/i-16:0/i-24:0) (SMP0235309)

Organism: Homo sapiens
Category: Metabolite Pathway / Metabolic

Summary:
Cardiolipin (CL) is an important component of the inner mitochondrial membrane where it constitutes about 20% of the total lipid composition. It is essential for the optimal function of numerous enzymes that are involved in mitochondrial energy metabolism (Wikipedia). Cardiolipin biosynthesis occurs mainly in the mitochondria, but there also exists an alternative synthesis route for CDP-diacylglycerol that takes place in the endoplasmic reticulum. This second route may supplement this pathway. All membrane-localized enzymes are coloured dark green in the image. First, dihydroxyacetone phosphate (or glycerone phosphate) from glycolysis is used by the cytosolic enzyme glycerol-3-phosphate dehydrogenase [NAD(+)] to synthesize sn-glycerol 3-phosphate. Second, the mitochondrial outer membrane enzyme glycerol-3-phosphate acyltransferase esterifies an acyl-group to the sn-1 position of sn-glycerol 3-phosphate to form 1-acyl-sn-glycerol 3-phosphate (lysophosphatidic acid or LPA). Third, the enzyme 1-acyl-sn-glycerol-3-phosphate acyltransferase converts LPA into phosphatidic acid (PA or 1,2-diacyl-sn-glycerol 3-phosphate) by esterifying an acyl-group to the sn-2 position of the glycerol backbone. PA is then transferred to the inner mitochondrial membrane to continue cardiolipin synthesis. Fourth, magnesium-dependent phosphatidate cytidylyltransferase catalyzes the conversion of PA into CDP-diacylglycerol. Fifth, CDP-diacylglycerol--glycerol-3-phosphate 3-phosphatidyltransferase synthesizes phosphatidylglycerophosphate (PGP). Sixth, phosphatidylglycerophosphatase and protein-tyrosine phosphatase dephosphorylates PGP to form phosphatidylglycerol (PG). Last, cardiolipin synthase catalyzes the synthesis of cardiolipin by transferring a phosphatidyl group from a second CDP-diacylglycerol to PG. It requires a divalent metal cation cofactor.

Reactions among these elements:
1. Dihydroxyacetone phosphate + NADH => Glycerol 3-phosphate + NAD; catalysed by Glycerol-3-phosphate dehydrogenase [NAD(+)], cytoplasmic (GPD1)
2. Isododecanoyl-CoA + Glycerol 3-phosphate => Coenzyme A + LysoPA(i-12:0/0:0); catalysed by Glycerol-3-phosphate acyltransferase (GPAM)

Proteins:
Glycerol-3-phosphate dehydrogenase [NAD(+)], cytoplasmic (GPD1, P21695); 1-Acyl-sn-glycerol-3-phosphate acyltransferase epsilon (AGPAT5, Q9NUQ2); Phosphatidate cytidylyltransferase 2 (CDS2, O95674); CDP-diacylglycerol--glycerol-3-phosphate 3-phosphatidyltransferase, mitochondrial (PGS1, Q32NB8); Phosphatidylglycerophosphatase and protein-tyrosine phosphatase 1 (PTPMT1, Q8WUK0); Cardiolipin synthase (CRLS1, Q9UJA2); Glycerol-3-phosphate acyltransferase

Genes in the diagram:
GPAM

Metabolites:
CDP-DG(i-16:0/i-24:0); Coenzyme A; Cytidine monophosphate; Cytidine triphosphate; Dihydroxyacetone phosphate; Glycerol 3-phosphate; Hydrogen Ion; Isododecanoyl-CoA; LysoPA(i-12:0/0:0); NAD; NADH; PG(16:0/16:0); Phosphate; Pyrophosphate; Water

References:
PMID 16678169, PMID 21173190, PMID 22409430, PMID 16460752, PMID 24549054, PMID 7772607, PMID 14702039, PMID 17974005